A KEGG organism pathway
Organism: Salmonella enterica subsp. enterica serovar Enteritidis EC20090531 (Prokaryotes > Bacteria > Enterobacteria > Salmonella)
The steps and any description are KEGG's general ones. This genome's genes are matched to them by orthology.

Reaction sequence 1
1. Pyruvate => (S)-2-Acetolactate. (S)-2-Acetolactate + CO2 <=> 2 Pyruvate (R00226, EC 2.2.1.6). Catalysed by acetolactate synthase I/II/III large subunit: AU40_00675, AU40_20770, AU40_21350; acetolactate synthase I/III small subunit: ilvH (AU40_00680), AU40_20765; acetolactate synthase II small subunit: ilvM (AU40_21355).
2. (S)-2-Acetolactate <=> 3-Hydroxy-3-methyl-2-oxobutanoic acid (R05071, EC 1.1.1.86). Catalysed by ketol-acid reductoisomerase: AU40_21390.
3. 3-Hydroxy-3-methyl-2-oxobutanoic acid => (R)-2,3-Dihydroxy-3-methylbutanoate. (R)-2,3-Dihydroxy-3-methylbutanoate + NADP+ <=> 3-Hydroxy-3-methyl-2-oxobutanoic acid + NADPH + H+ (R04440, EC 1.1.1.86). Catalysed by ketol-acid reductoisomerase: AU40_21390.
* Alternative to steps 2-3: (S)-2-Acetolactate => (R)-2,3-Dihydroxy-3-methylbutanoate. (R)-2,3-Dihydroxy-3-methylbutanoate + NADP+ <=> (S)-2-Acetolactate + NADPH + H+ (R04439, EC 1.1.1.86). Catalysed by ketol-acid reductoisomerase: AU40_21390.
4. (R)-2,3-Dihydroxy-3-methylbutanoate => 3-Methyl-2-oxobutanoic acid. (R)-2,3-Dihydroxy-3-methylbutanoate <=> 3-Methyl-2-oxobutanoic acid + H2O (R04441, EC 4.2.1.9). Catalysed by dihydroxy-acid dehydratase: AU40_19285, AU40_21365.
5. 3-Methyl-2-oxobutanoic acid <=> L-Valine. L-Valine + 2-Oxoglutarate <=> 3-Methyl-2-oxobutanoic acid + L-Glutamate (R01214, EC 2.6.1.42). Catalysed by branched-chain amino acid aminotransferase: AU40_21360.
6. New starting compound: 2-Oxobutanoate => (S)-2-Aceto-2-hydroxybutanoate. Pyruvate + 2-Oxobutanoate <=> (S)-2-Aceto-2-hydroxybutanoate + CO2 (R08648, EC 2.2.1.6). Catalysed by acetolactate synthase I/II/III large subunit: AU40_00675, AU40_20770, AU40_21350; acetolactate synthase I/III small subunit: ilvH, AU40_20765; acetolactate synthase II small subunit: ilvM.
7. (S)-2-Aceto-2-hydroxybutanoate <=> (R)-3-Hydroxy-3-methyl-2-oxopentanoate (R05069, EC 1.1.1.86). Catalysed by ketol-acid reductoisomerase: AU40_21390.
8. (R)-3-Hydroxy-3-methyl-2-oxopentanoate => (R)-2,3-Dihydroxy-3-methylpentanoate. (R)-2,3-Dihydroxy-3-methylpentanoate + NADP+ <=> (R)-3-Hydroxy-3-methyl-2-oxopentanoate + NADPH + H+ (R05068, EC 1.1.1.86). Catalysed by ketol-acid reductoisomerase: AU40_21390.
9. (R)-2,3-Dihydroxy-3-methylpentanoate => (S)-3-Methyl-2-oxopentanoic acid. (R)-2,3-Dihydroxy-3-methylpentanoate <=> (S)-3-Methyl-2-oxopentanoic acid + H2O (R05070, EC 4.2.1.9). Catalysed by dihydroxy-acid dehydratase: AU40_19285, AU40_21365.
10. (S)-3-Methyl-2-oxopentanoic acid <=> L-Isoleucine. L-Isoleucine + 2-Oxoglutarate <=> (S)-3-Methyl-2-oxopentanoic acid + L-Glutamate (R02199, EC 2.6.1.42). Catalysed by branched-chain amino acid aminotransferase: AU40_21360.

Reaction sequence 2
1. Oxaloacetate + Acetyl-CoA => Citrate. Citrate + CoA <=> Acetyl-CoA + H2O + Oxaloacetate (R00351, EC 2.3.3.1, 2.3.3.5). Catalysed by citrate synthase: gltA (AU40_03890); 2-methylcitrate synthase: AU40_01995.
2. Citrate => Isocitrate. Citrate <=> cis-Aconitate + H2O (R01325, EC 4.2.1.3). Catalysed by aconitate hydratase 2 / 2-methylisocitrate dehydratase: AU40_00950; aconitate hydratase A / 2-methylisocitrate dehydratase: AU40_07680. Then: Isocitrate <=> cis-Aconitate + H2O (R01900, EC 4.2.1.3). Catalysed by aconitate hydratase 2 / 2-methylisocitrate dehydratase: AU40_00950; aconitate hydratase A / 2-methylisocitrate dehydratase: AU40_07680. Alternatively: Citrate <=> Isocitrate (R01324, EC 4.2.1.3). Catalysed by aconitate hydratase 2 / 2-methylisocitrate dehydratase: AU40_00950; aconitate hydratase A / 2-methylisocitrate dehydratase: AU40_07680.
3. Isocitrate => 2-Oxoglutarate. Isocitrate + NADP+ <=> Oxalosuccinate + NADPH + H+ (R01899, EC 1.1.1.42). Catalysed by isocitrate dehydrogenase: AU40_10480. Then: Oxalosuccinate <=> 2-Oxoglutarate + CO2 (R00268, EC 1.1.1.42). Catalysed by isocitrate dehydrogenase: AU40_10480. Alternatively: Isocitrate + NADP+ <=> 2-Oxoglutarate + CO2 + NADPH + H+ (R00267, EC 1.1.1.42). Catalysed by isocitrate dehydrogenase: AU40_10480.

Reaction sequence 3
1. L-Glutamate => N-Acetyl-L-glutamate. Acetyl-CoA + L-Glutamate <=> CoA + N-Acetyl-L-glutamate (R00259, EC 2.3.1.1). Catalysed by amino-acid N-acetyltransferase: AU40_16215.
2. N-Acetyl-L-glutamate => N-Acetyl-L-glutamate 5-phosphate. ATP + N-Acetyl-L-glutamate <=> ADP + N-Acetyl-L-glutamate 5-phosphate (R02649, EC 2.7.2.8). Catalysed by acetylglutamate kinase: AU40_22615.
3. N-Acetyl-L-glutamate 5-phosphate => N-Acetyl-L-glutamate 5-semialdehyde. N-Acetyl-L-glutamate 5-semialdehyde + Orthophosphate + NADP+ <=> N-Acetyl-L-glutamate 5-phosphate + NADPH + H+ (R03443, EC 1.2.1.38). Catalysed by N-acetyl-gamma-glutamyl-phosphate reductase: AU40_22610.
4. N-Acetyl-L-glutamate 5-semialdehyde => N-Acetylornithine. N-Acetylornithine + 2-Oxoglutarate <=> N-Acetyl-L-glutamate 5-semialdehyde + L-Glutamate (R02283, EC 2.6.1.11). Catalysed by acetylornithine/N-succinyldiaminopimelate aminotransferase: argD (AU40_18950).
5. N-Acetylornithine => L-Ornithine. N-Acetylornithine + H2O <=> Acetate + L-Ornithine (R00669, EC 3.5.1.16). Catalysed by acetylornithine deacetylase: AU40_22605.

Reaction sequence 4
1. 3-Methyl-2-oxobutanoic acid + Acetyl-CoA => alpha-Isopropylmalate. alpha-Isopropylmalate + CoA <=> Acetyl-CoA + 3-Methyl-2-oxobutanoic acid + H2O (R01213, EC 2.3.3.13). Catalysed by 2-isopropylmalate synthase: AU40_00655.
2. alpha-Isopropylmalate => (2R,3S)-3-Isopropylmalate. alpha-Isopropylmalate <=> 2-Isopropylmaleate + H2O (R03968, EC 4.2.1.33). Catalysed by 3-isopropylmalate/(R)-2-methylmalate dehydratase large subunit: AU40_00645, AU40_01795; 3-isopropylmalate/(R)-2-methylmalate dehydratase small subunit: leuD (AU40_00640), AU40_01800. Then: (2R,3S)-3-Isopropylmalate <=> 2-Isopropylmaleate + H2O (R04001, EC 4.2.1.33). Catalysed by 3-isopropylmalate/(R)-2-methylmalate dehydratase large subunit: AU40_00645, AU40_01795; 3-isopropylmalate/(R)-2-methylmalate dehydratase small subunit: leuD, AU40_01800.
3. (2R,3S)-3-Isopropylmalate => 4-Methyl-2-oxopentanoate. (2R,3S)-3-Isopropylmalate + NAD+ <=> (2S)-2-Isopropyl-3-oxosuccinate + NADH + H+ (R04426, EC 1.1.1.85). Catalysed by 3-isopropylmalate dehydrogenase: AU40_00650. Then: 4-Methyl-2-oxopentanoate + CO2 <=> (2S)-2-Isopropyl-3-oxosuccinate (R01652). Non-enzymatic.

Reaction sequence 5
1. Pyruvate + Thiamin diphosphate => 2-(alpha-Hydroxyethyl)thiamine diphosphate. Pyruvate + Thiamin diphosphate <=> 2-(alpha-Hydroxyethyl)thiamine diphosphate + CO2 (R00014, EC 1.2.4.1, 2.2.1.6). Catalysed by pyruvate dehydrogenase E1 component: aceE (AU40_00905); acetolactate synthase I/II/III large subunit: AU40_00675, AU40_20770, AU40_21350; acetolactate synthase I/III small subunit: ilvH, AU40_20765; acetolactate synthase II small subunit: ilvM.
2. 2-(alpha-Hydroxyethyl)thiamine diphosphate + Enzyme N6-(lipoyl)lysine <=> [Dihydrolipoyllysine-residue acetyltransferase] S-acetyldihydrolipoyllysine + Thiamin diphosphate (R03270, EC 1.2.4.1). Catalysed by pyruvate dehydrogenase E1 component: aceE.
3. [Dihydrolipoyllysine-residue acetyltransferase] S-acetyldihydrolipoyllysine => Acetyl-CoA + Enzyme N6-(dihydrolipoyl)lysine. Acetyl-CoA + Enzyme N6-(dihydrolipoyl)lysine <=> CoA + [Dihydrolipoyllysine-residue acetyltransferase] S-acetyldihydrolipoyllysine (R02569, EC 2.3.1.12). Catalysed by pyruvate dehydrogenase E2 component (dihydrolipoyllysine-residue acetyltransferase): aceF (AU40_00910).
* Alternative to steps 1-3: Pyruvate => Acetyl-CoA. Pyruvate + CoA + NAD+ <=> Acetyl-CoA + CO2 + NADH + H+ (R00209, EC 1.2.1.104). Catalysed by pyruvate dehydrogenase E1 component: aceE; dihydrolipoyl dehydrogenase: AU40_00920; pyruvate dehydrogenase E2 component (dihydrolipoyllysine-residue acetyltransferase): aceF. Alternatively: 2 Reduced ferredoxin + Acetyl-CoA + CO2 + 2 H+ <=> 2 Oxidized ferredoxin + Pyruvate + CoA (R01196, EC 1.2.7.1). Catalysed by pyruvate-ferredoxin/flavodoxin oxidoreductase: AU40_08160. Alternatively: Pyruvate + CoA + Oxidized flavodoxin <=> Acetyl-CoA + CO2 + Reduced flavodoxin (R10866, EC 1.2.8.1). Catalysed by pyruvate-ferredoxin/flavodoxin oxidoreductase: AU40_08160.
4. Enzyme N6-(dihydrolipoyl)lysine => Enzyme N6-(lipoyl)lysine. Enzyme N6-(dihydrolipoyl)lysine + NAD+ <=> Enzyme N6-(lipoyl)lysine + NADH + H+ (R07618, EC 1.8.1.4). Catalysed by dihydrolipoyl dehydrogenase: AU40_00920.

Reaction sequence 6 (genes listed for only part of it)
1. Pyruvate => (R)-2-Methylmalate. Reaction R07399. No gene is listed for this step.
2. (R)-2-Methylmalate => 2-Methylmaleate. (R)-2-Methylmalate <=> 2-Methylmaleate + H2O (R03896, EC 4.2.1.35). Catalysed by 3-isopropylmalate/(R)-2-methylmalate dehydratase large subunit: AU40_00645, AU40_01795; 3-isopropylmalate/(R)-2-methylmalate dehydratase small subunit: leuD, AU40_01800.
3. 2-Methylmaleate => D-erythro-3-Methylmalate. 2-Methylmaleate + H2O <=> D-erythro-3-Methylmalate (R03898, EC 4.2.1.35). Catalysed by 3-isopropylmalate/(R)-2-methylmalate dehydratase large subunit: AU40_00645, AU40_01795; 3-isopropylmalate/(R)-2-methylmalate dehydratase small subunit: leuD, AU40_01800.
4. D-erythro-3-Methylmalate => 2-Oxobutanoate. 2-Oxobutanoate + CO2 + NADH + H+ <=> D-erythro-3-Methylmalate + NAD+ (R00994, EC 1.1.1.85). Catalysed by 3-isopropylmalate dehydrogenase: AU40_00650.

Further reactions
* L-Aspartate => 4-Phospho-L-aspartate. ATP + L-Aspartate <=> ADP + 4-Phospho-L-aspartate (R00480, EC 2.7.2.4). Catalysed by aspartate kinase: AU40_23065.
* 4-Phospho-L-aspartate => L-Aspartate 4-semialdehyde. L-Aspartate 4-semialdehyde + Orthophosphate + NADP+ <=> 4-Phospho-L-aspartate + NADPH + H+ (R02291, EC 1.2.1.11). Catalysed by aspartate-semialdehyde dehydrogenase: AU40_19325.
* 2-Oxoglutarate <=> L-Glutamate. L-Alanine + 2-Oxoglutarate <=> Pyruvate + L-Glutamate (R00258, EC 2.6.1.2). Catalysed by alanine-synthesizing transaminase: AU40_13105.
* Links 2-Oxoglutarate + L-Phenylalanine and L-Glutamate + Phenylpyruvate. L-Phenylalanine + 2-Oxoglutarate <=> Phenylpyruvate + L-Glutamate (R00694, EC 2.6.1.1). Catalysed by aspartate aminotransferase: AU40_05205.
* Links 2-Oxoglutarate + L-Tyrosine and L-Glutamate + 3-(4-Hydroxyphenyl)pyruvate. L-Tyrosine + 2-Oxoglutarate <=> 3-(4-Hydroxyphenyl)pyruvate + L-Glutamate (R00734, EC 2.6.1.1). Catalysed by aspartate aminotransferase: AU40_05205.
* 2-Oxoglutarate => Succinyl-CoA. 2-Oxoglutarate + CoA + NAD+ <=> Succinyl-CoA + CO2 + NADH + H+ (R08549, EC 1.2.1.105). Catalysed by 2-oxoglutarate dehydrogenase E1 component: AU40_03930; dihydrolipoyl dehydrogenase: AU40_00920; 2-oxoglutarate dehydrogenase E2 component (dihydrolipoamide succinyltransferase): AU40_03935.
* 2-Oxoadipate => Glutaryl-CoA. 2-Oxoadipate + CoA + NAD+ <=> Glutaryl-CoA + CO2 + NADH + H+ (R01933, EC 1.2.1.-). Catalysed by dihydrolipoyl dehydrogenase: AU40_00920; 2-oxoglutarate dehydrogenase E2 component (dihydrolipoamide succinyltransferase): AU40_03935.
* 3-Methyl-2-oxobutanoic acid => 2-Methylpropanoyl-CoA. 3-Methyl-2-oxobutanoic acid + CoA + NAD+ <=> 2-Methylpropanoyl-CoA + CO2 + NADH + H+ (R01210, EC 1.2.1.25). Catalysed by dihydrolipoyl dehydrogenase: AU40_00920.
* 2-Oxobutanoate <=> (S)-2-Aminobutanoate. (S)-2-Aminobutanoate + 2-Oxoglutarate <=> 2-Oxobutanoate + L-Glutamate (R10991, EC 2.6.1.42). Catalysed by branched-chain amino acid aminotransferase: AU40_21360.
* (S)-3-Methyl-2-oxopentanoic acid => (S)-2-Methylbutanoyl-CoA. (S)-3-Methyl-2-oxopentanoic acid + CoA + NAD+ <=> (S)-2-Methylbutanoyl-CoA + CO2 + NADH + H+ (R03171, EC 1.2.1.25). Catalysed by dihydrolipoyl dehydrogenase: AU40_00920.
* Oxaloacetate <=> L-Aspartate. L-Aspartate + 2-Oxoglutarate <=> Oxaloacetate + L-Glutamate (R00355, EC 2.6.1.1). Catalysed by aspartate aminotransferase: AU40_05205.
* alpha-Isopropylmalate => (2R,3S)-3-Isopropylmalate. (2R,3S)-3-Isopropylmalate <=> alpha-Isopropylmalate (R10170, EC 4.2.1.33). Catalysed by 3-isopropylmalate/(R)-2-methylmalate dehydratase large subunit: AU40_00645, AU40_01795; 3-isopropylmalate/(R)-2-methylmalate dehydratase small subunit: leuD, AU40_01800.
* (2R,3S)-3-Isopropylmalate => 4-Methyl-2-oxopentanoate. (2R,3S)-3-Isopropylmalate + NAD+ <=> 4-Methyl-2-oxopentanoate + CO2 + NADH + H+ (R10052, EC 1.1.1.85). Catalysed by 3-isopropylmalate dehydrogenase: AU40_00650.
* 4-Methyl-2-oxopentanoate <=> L-Leucine. L-Leucine + 2-Oxoglutarate <=> 4-Methyl-2-oxopentanoate + L-Glutamate (R01090, EC 2.6.1.42). Catalysed by branched-chain amino acid aminotransferase: AU40_21360.
* 4-Methyl-2-oxopentanoate => 3-Methylbutanoyl-CoA. 4-Methyl-2-oxopentanoate + CoA + NAD+ <=> 3-Methylbutanoyl-CoA + CO2 + NADH + H+ (R01651, EC 1.2.1.25). Catalysed by dihydrolipoyl dehydrogenase: AU40_00920.
* 2-(2'-Methylthio)ethylmalic acid <=> 3-(2'-Methylthio)ethylmalic acid (R08620, EC 4.2.1.170). Catalysed by 3-isopropylmalate/(R)-2-methylmalate dehydratase large subunit: AU40_00645, AU40_01795.
* Links 2-Oxo-5-methylthiopentanoic acid and Homomethionine. 2-Oxo-5-methylthiopentanoic acid + L-Amino acid <=> Homomethionine + 2-Oxo acid (R08622, EC 2.6.1.-). Catalysed by branched-chain amino acid aminotransferase: AU40_21360.
* 2-(3'-Methylthio)propylmalic acid <=> 3-(3'-Methylthio)propylmalic acid (R08624, EC 4.2.1.170). Catalysed by 3-isopropylmalate/(R)-2-methylmalate dehydratase large subunit: AU40_00645, AU40_01795.
* Links 2-Oxo-6-methylthiohexanoic acid and Dihomomethionine. 2-Oxo-6-methylthiohexanoic acid + L-Amino acid <=> Dihomomethionine + 2-Oxo acid (R08626, EC 2.6.1.-). Catalysed by branched-chain amino acid aminotransferase: AU40_21360.
* 2-(4'-Methylthio)butylmalic acid <=> 3-(4'-Methylthio)butylmalic acid (R08628, EC 4.2.1.170). Catalysed by 3-isopropylmalate/(R)-2-methylmalate dehydratase large subunit: AU40_00645, AU40_01795.
* 2-(5'-Methylthio)pentylmalic acid <=> 3-(5'-Methylthio)pentylmalic acid (R08634, EC 4.2.1.170). Catalysed by 3-isopropylmalate/(R)-2-methylmalate dehydratase large subunit: AU40_00645, AU40_01795.
* 2-(6'-Methylthio)hexylmalic acid <=> 3-(6'-Methylthio)hexylmalic acid (R08641, EC 4.2.1.170). Catalysed by 3-isopropylmalate/(R)-2-methylmalate dehydratase large subunit: AU40_00645, AU40_01795.
* 2-(7'-Methylthio)heptylmalic acid <=> 3-(7'-Methylthio)heptylmalic acid (R08645, EC 4.2.1.170). Catalysed by 3-isopropylmalate/(R)-2-methylmalate dehydratase large subunit: AU40_00645, AU40_01795.

Name of this pathway: 2-Oxocarboxylic acid metabolism - Salmonella enterica subsp. enterica serovar Enteritidis EC20090531
KEGG pathway senq01210
Class: Pathway map

Modules complete in this genome
* Valine/isoleucine biosynthesis, pyruvate => valine / 2-oxobutanoate => isoleucine (M00019)
* Ornithine biosynthesis, glutamate => ornithine (M00028)
* Citrate cycle, first carbon oxidation, oxaloacetate => 2-oxoglutarate (M00010)
* Citrate cycle, second carbon oxidation, 2-oxoglutarate => oxaloacetate (M00011)
* Leucine biosynthesis, 2-oxoisovalerate => 2-oxoisocaproate (M00432)
* Pyruvate oxidation, pyruvate => acetyl-CoA (M00307)
